One subsystem of 1496.2355.PATRIC.KEGGprot.bhi (csbl/cdifficile_diet_interactions), a genome-scale metabolic model of an organism or community that the file does not name: 10 reactions and 14 genes.
The model file names no subsystems; reactions are grouped by the subsystem or pathway that their identifiers have in BiGG, VMH, KEGG or MetaCyc, so a group may be only a fragment of its pathway.
Identifiers like ebm:SG0102_09960 are KEGG genes, often of other species, which seem to stand in for this genome's matching genes.

1. 5-amino-6-(5-phosphoribitylamino)uracil phosphatase, EC 3.1.3.-, 3.1.3.104
   5-Amino-6--5-phosphoribitylaminouracil + H2O => 4--1-D-Ribitylamino-5-aminouracil + Phosphate  (cytosol)
   Genes: ebm:SG0102_09960 or bha:BH0497 or bso:BSNT_06749 or fpd:CTM68_09610 or erm:EYR00_04730 or vhl:BME96_15615

2. 5-amino-6-(D-ribitylamino)uracil butanedionetransferase, EC 2.5.1.78
   4--1-D-Ribitylamino-5-aminouracil + 3-4-dihydroxy-2-butanone4-phosphate => 6-7-Dimethyl-8--1-D-ribityllumazine + 2 H2O + Phosphate + H+  (cytosol)
   Genes: cdf:CD630_16970

3. 6,7-Dimethyl-8-(1-D-ribityl)lumazine:6,7-dimethyl-8-(1-D-ribityl), EC 2.5.1.9
   H+ + 2 6-7-Dimethyl-8--1-D-ribityllumazine => Riboflavin + 4--1-D-Ribitylamino-5-aminouracil  (cytosol)
   Genes: cdf:CD630_16990

4. ATP:riboflavin 5'-phosphotransferase, EC 2.7.1.26
   ATP + Riboflavin <=> ADP + FMN  (cytosol)
   Genes: cdf:CD630_13150 or fsa:C5Q98_01020 or sbr:SY1_23010

5. Fmn Hydrolase, EC 3.1.3.-, 3.1.3.102, 3.1.3.2
   H2O + FMN => Riboflavin + Phosphate + H+  (cytosol)
   Genes: ebm:SG0102_09960 or erm:EYR00_04730

6. ATP:FMN adenylyltransferase, EC 2.7.7.2
   ATP + FMN => PPi + FAD  (cytosol)
   Genes: cdf:CD630_13150 or fsa:C5Q98_01020 or sbr:SY1_23010

7. 5-Amino-6-(5-Phosphoribitylamino)Uracil:Nadp+ 1'-Oxidoreductase, EC 1.1.1.193
   NADP + 5-Amino-6--5-phosphoribitylaminouracil <=> NADPH + H+ + 5-Amino-6--5-phosphoribosylaminouracil  (cytosol)
   Genes: cdf:CD630_17000

8. 3,4-Dihydroxy-2-butanone 4-phosphate synthase, EC 4.1.99.12
   D-Ribulose5-phosphate => 3-4-dihydroxy-2-butanone4-phosphate + Formate + H+  (cytosol)
   Genes: cdf:CD630_16980

9. GTP 7,8-8,9-dihydrolase (diphosphate-forming), EC 3.5.4.25
   3 H2O + GTP => PPi + Formate + 3 H+ + 2,5-Diamino-6-(5'-phosphoribosylamino)-4-pyrimidineone  (cytosol)
   Genes: cdf:CD630_16980 or arn:CGK93_10245

10. 2,5-Diamino-6-hydroxy-4-(5-phosphoribosylamino)-pyrimidine 2-aminohydrolase, EC 3.5.4.26
   2,5-Diamino-6-(5'-phosphoribosylamino)-4-pyrimidineone + H2O + H+ => 5-Amino-6--5-phosphoribosylaminouracil + NH3  (cytosol)
   Genes: cdf:CD630_17000

Subsystem: Riboflavin metabolism